A KEGG organism pathway
Organism: Dermabacter hominis (Prokaryotes > Bacteria > Actinomycetota > Dermabacter)
Projected from a reference pathway through KEGG orthologs, so not all of it need apply to this organism.

[Reactions]
- Acetaldehyde => Acetyl-CoA. Acetaldehyde + CoA + NAD+ <=> Acetyl-CoA + NADH + H+ (R00228, EC 1.2.1.10). Catalysed by acetaldehyde dehydrogenase / alcohol dehydrogenase: adhE (CYJ49_003460).
- trans-Cinnamate => cis-3-(3-Carboxyethenyl)-3,5-cyclohexadiene-1,2-diol. trans-Cinnamate + Oxygen + NADH + H+ <=> cis-3-(3-Carboxyethenyl)-3,5-cyclohexadiene-1,2-diol + NAD+ (R06783, EC 1.14.12.19). Catalysed by 3-phenylpropionate/trans-cinnamate dioxygenase ferredoxin component: CYJ49_000260.
- epsilon-Caprolactone => 6-Hydroxyhexanoic acid. epsilon-Caprolactone + H2O <=> 6-Hydroxyhexanoic acid (R03751, EC 3.1.1.17). Catalysed by gluconolactonase: CYJ49_002375.
- Phenylpropanoate => cis-3-(Carboxy-ethyl)-3,5-cyclo-hexadiene-1,2-diol. Phenylpropanoate + Oxygen + NADH + H+ <=> cis-3-(Carboxy-ethyl)-3,5-cyclo-hexadiene-1,2-diol + NAD+ (R06782, EC 1.14.12.19). Catalysed by 3-phenylpropionate/trans-cinnamate dioxygenase ferredoxin component: CYJ49_000260.
- 1-Hydroxymethylnaphthalene => 1-Naphthaldehyde. 1-Hydroxymethylnaphthalene + NAD+ <=> 1-Naphthaldehyde + NADH + H+ (R06917, EC 1.1.1.1). Catalysed by acetaldehyde dehydrogenase / alcohol dehydrogenase: adhE.
- (2-Naphthyl)methanol => 2-Naphthaldehyde. (2-Naphthyl)methanol + NAD+ <=> 2-Naphthaldehyde + NADH + H+ (R06927, EC 1.1.1.1). Catalysed by acetaldehyde dehydrogenase / alcohol dehydrogenase: adhE.

This pathway is Degradation of aromatic compounds - Dermabacter hominis.
KEGG pathway dhm01220
Class: Pathway map
